Reactions with no subsystem in Escherichia coli ED1a
Subsystem of AGORA2 Escherichia coli ED1a, a genome-scale metabolic model of Escherichia coli ED1a, version 2.01. It holds 39 reactions and 18 genes.

1. ATP synthase (four protons for one ATP), periplasmatic (ATPS4pp)
   ADP [cytosol] + 4 H+ [periplasm] + phosphate [cytosol] => ATP [cytosol] + H2O [cytosol] + 3 H+ [cytosol]

2. cytochrome oxidase bd (ubiquinol-8: 2 protons), periplasmatic (CYTBDpp)
   2 H+ [cytosol] + 0.5 O2 [cytosol] + Ubiquinol-8 [cytosol] => H2O [cytosol] + 2 H+ [periplasm] + Ubiquinone-8 [cytosol]

3. formate dehydrogenase (quinone-8: 2 protons), periplasmatic (FDH2pp)
   Formate [cytosol] + 3 H+ [cytosol] + Ubiquinone-8 [cytosol] => CO2 [cytosol] + 2 H+ [periplasm] + Ubiquinol-8 [cytosol]

4. FMNH2-dependent monooxygenase (FDMO), EC 1.14.14.5
   Reduced FMN + Isethionic acid + O2 => FMN + glycolaldehyde + H2O + H+ + Sulfite  (cytosol)
   Genes: ECED1_RS04865 or WP_000055985.1

5. FMNH2-dependent monooxygenase (methanesulfonate) (FDMO2), EC 1.14.14.34, 1.14.14.5, 1.14.14.
   Reduced FMN + methanesulfonate + O2 => formaldehyde + FMN + H2O + H+ + Sulfite  (cytosol)
   Genes: ECED1_RS04865 or WP_000055985.1

6. FMNH2-dependent monooxygenase (ethanesulfonate) (FDMO3)
   ethanesulfonate + Reduced FMN + O2 => Acetaldehyde + FMN + H2O + H+ + Sulfite  (cytosol)
   Genes: WP_000055985.1 or ECED1_RS04865

7. FMNH2-dependent monooxygenase (butanesulfonate) (FDMO4), EC 1.14.14.5
   butanesulfonate + Reduced FMN + O2 => Butanal + FMN + H2O + H+ + Sulfite  (cytosol)
   Genes: WP_000055985.1 or ECED1_RS04865

8. FMN-dependent monooxygenase (hexanesulfonate) (FDMO5)
   Reduced FMN + hexanesulfonate + O2 => FMN + H2O + H+ + hexanal + Sulfite  (cytosol)
   Genes: ECED1_RS04865 or WP_000055985.1

9. FMNH2-dependent monooxygenase (sulfoacetate) (FDMO6)
   Reduced FMN + O2 + sulfoacetate => FMN + glyoxylate + H2O + H+ + Sulfite  (cytosol)
   Genes: WP_000055985.1 or ECED1_RS04865

10. Fe2 NAD oxidoreductase (FE2DH)
   2 Fe2+ + H+ + NAD+ <=> 2 Fe3+ + NADH  (cytosol)
   Genes: ECED1_RS03935

11. bio1
   0.0030965 10-Formyltetrahydrofolate + 0.0030965 2-Demethylmenaquinone 8 + 0.0030965 5-Methyltetrahydrofolate + 0.0030965 acyl carrier protein + 0.025011 Peptidoglycan polymer (n subunits) + 0.0030965 Adenosylcobalamin + 0.42793 L-alanine + 0.0030965 S-Adenosyl-L-methionine + 0.2467 L-arginine + 0.20083 L-asparagine + 0.20083 L-aspartate + 40.1102 ATP + 0.0030965 calcium(2+) + 0.0030965 Chloride + 0.010648 cardiolipin (tetraoctadecanoyl, n-C18:0) + 0.010648 cardiolipin (14-methyl-hexadecanoyl, anteiso-C17) + 0.010648 cardiolipin (15-methyl-hexadecanoyl, iso-C17) + 0.0030965 CoA + 0.0030965 Co2+ + 0.025011 core oligosaccharide lipid A + 0.084104 CTP + 0.0030965 Cu2+ + 0.076147 L-cysteine + 0.015796 dATP + 0.016245 dCTP + 0.016245 dGTP + DNA replication + 0.02504 dTDP-L-rhamnose + 0.015796 dTTP + 0.0030965 FAD + 0.0030965 Fe2+ + 0.0030965 Fe3+ + 0.21909 L-glutamine + 0.21909 L-glutamate + 0.50987 Glycine + 0.0030965 Reduced glutathione + 0.13541 GTP + 35.5403 H2O + 0.079264 L-histidine + 0.2418 L-isoleucine + 0.0030965 potassium + 0.02504 KDO(2)-lipid IV(A) with laurate + 0.37539 L-leucine + 0.28544 L-lysine + 0.1278 L-methionine + 0.0030965 magnesium + 0.0030965 Mn2+ + 0.0030965 Menaquinone 8 + 0.0030965 NAD+ + 0.0030965 NADP+ + 0.010648 phosphatidylethanolamine (dioctadecanoyl, n-C18:0) + 0.010648 Phosphatidylethanolamine (14-methyl-hexadecanoyl, anteiso-C17) + 0.010648 Phosphatidylethanolamine (15-methyl-hexadecanoyl, iso-C17) + 0.010648 Phosphatidylglycerol (dioctadecanoyl, n-C18:0) + 0.010648 Phosphatidylglycerol (14-methyl-hexadecanoyl, anteiso-C17) + 0.010648 Phosphatidylglycerol (15-methyl-hexadecanoyl, iso-C17) + 0.15452 L-phenylalanine + 0.0030965 Protoheme + 0.18435 L-proline + Protein biosynthesis + 0.0030965 Putrescine + 0.0030965 Pyridoxal 5-phosphate + 0.0030965 Ubiquinone-8 + 0.0030965 Riboflavin + RNA transcription + 0.17946 L-serine + 0.0030965 Siroheme + 0.0030965 sulfate + 0.0030965 Spermidine + 0.0030965 5,6,7,8-Tetrahydrofolate + 0.0030965 Thiamine diphosphate + 0.21107 L-threonine + 0.047202 L-tryptophan + 0.12068 L-tyrosine + 0.025011 Undecaprenyl diphosphate + 0.090832 UTP + 0.35223 L-valine + 0.0030965 Zinc => 0.025011 Peptidoglycan polymer (n-1 subunits) + 40 ADP + 0.0030965 apoprotein + Produced biomass + 0.0030965 Cobinamide + 0.0030965 5,6-Dimethylbenzimidazole + 40 H+ + 39.9969 phosphate + 0.4846 Diphosphate  (cytosol)

12. flavin reductase (NAD) (FLVRx), EC 1.5.1.36, 1.5.1.41
   H+ + NADH + Riboflavin => NAD+ + Reduced riboflavin  (cytosol)
   Genes: ECED1_RS02730

13. frdo (FRDO), EC 1.18.1.2
   Reduced ferredoxin + NADP+ => Oxidized ferredoxin + H+ + NADPH  (cytosol)
   Genes: WP_000796345.1 or ECED1_RS23330

14. hydrogen:ferredoxin oxidoreductase (HYD4), EC 1.12.7.2
   Reduced ferredoxin => Oxidized ferredoxin + Hydrogen  (cytosol)

15. hydrogenase (ubiquinone-8: 2 protons), periplasmatic (HYD1pp)
   Hydrogen [cytosol] + 2 H+ [cytosol] + Ubiquinone-8 [cytosol] => 2 H+ [periplasm] + Ubiquinol-8 [cytosol]

16. Hydrogenase (menaquinone8: 2 protons), periplasmatic (HYD2pp)
   Hydrogen [cytosol] + 2 H+ [cytosol] + Menaquinone 8 [cytosol] => 2 H+ [periplasm] + Menaquinol 8 [cytosol]

17. Cytochrome oxidase, proton pump (Menaquinol), periplasmatic (CYOmqpp)
   4 H+ [cytosol] + Menaquinol 8 [cytosol] + 0.5 O2 [cytosol] => H2O [cytosol] + 4 H+ [periplasm] + Menaquinone 8 [cytosol]

18. NADH dehydrogenase (menaquinone-8 & 0 protons) (NADH10), EC 1.6.5.3
   H+ + Menaquinone 8 + NADH => Menaquinol 8 + NAD+  (cytosol)
   Genes: ECED1_RS06360 or WP_001295966.1

19. cytochrome oxidase bd (menaquinol-8: 2 protons), periplasmatic (CYTBD2pp)
   2 H+ [cytosol] + Menaquinol 8 [cytosol] + 0.5 O2 [cytosol] => H2O [cytosol] + 2 H+ [periplasm] + Menaquinone 8 [cytosol]

20. Dimethyl sulfoxide reductase (Menaquinol 8) (DMSOR1), EC 1.8.5.3
   Dimethyl sulfoxide + Menaquinol 8 => Dimethyl sulfide + H2O + Menaquinone 8  (cytosol)
   Genes: ECED1_RS04665 and ECED1_RS04670 and ECED1_RS04660

21. Dimethyl sulfoxide reductase (Menaquinol), periplasmatic (DMSORmqpp)
   Dimethyl sulfoxide [periplasm] + Menaquinol 8 [cytosol] => Dimethyl sulfide [periplasm] + H2O [periplasm] + Menaquinone 8 [cytosol]

22. Ammonia-forming cytochrome c nitrite reductase, periplasmic (Menaquinol), periplasmatic (NO2rPmqpp)
   2 H+ [periplasm] + 3 Menaquinol 8 [cytosol] + Nitrite [periplasm] => 2 H2O [periplasm] + 3 Menaquinone 8 [cytosol] + Ammonium [periplasm]

23. Nitrate reductase (Menaquinol-8), periplasmatic (NO3R2pp)
   2 H+ [cytosol] + Menaquinol 8 [cytosol] + Nitrate [cytosol] => H2O [cytosol] + 2 H+ [periplasm] + Menaquinone 8 [cytosol] + Nitrite [cytosol]

24. Cytochrome c nitrite reductase (NTRIR5), EC 1.7.2.2
   6 Ferricytochrome c + 2 H2O + Ammonium <=> 6 Ferrocytochrome C + 8 H+ + Nitrite  (cytosol)
   Genes: ECED1_RS28435 or ECED1_RS24200

25. Respiratory nitrate reductase, periplasmic (Menaquinol), periplasmatic (NO3rPmqpp)
   Menaquinol 8 [cytosol] + Nitrate [periplasm] => H2O [periplasm] + Menaquinone 8 [cytosol] + Nitrite [periplasm]

26. Ammonia-forming cytochrome c nitrite reductase, periplasmic (Ubiquinol), periplasmatic (NO2rPuqpp)
   2 H+ [periplasm] + Nitrite [periplasm] + 3 Ubiquinol-8 [cytosol] => 2 H2O [periplasm] + Ammonium [periplasm] + 3 Ubiquinone-8 [cytosol]

27. Trimethylamine N-oxide reductase (menaquinol 8) (TMAOR1), EC 1.6.6.9
   H+ + Menaquinol 8 + Trimethylamine N-oxide => H2O + Menaquinone 8 + trimethylamine  (cytosol)
   Genes: ECED1_RS04670 and ECED1_RS04665 and ECED1_RS04660

28. Trimethylamine N-oxide reductase menaquinol 8 (extracellular) irreversible, periplasmatic (TMAOR1epp)
   H+ [periplasm] + Menaquinol 8 [cytosol] + Trimethylamine N-oxide [periplasm] => H2O [periplasm] + Menaquinone 8 [cytosol] + trimethylamine [periplasm]

29. Trimethylamine N-oxide reductase demethylmenaquinol 8 (extracellular), periplasmatic (TMAOR2epp)
   2-Demethylmenaquinol 8 [cytosol] + H+ [periplasm] + Trimethylamine N-oxide [periplasm] <=> 2-Demethylmenaquinone 8 [cytosol] + H2O [periplasm] + trimethylamine [periplasm]

30. Hydrogenase (Demethylmenaquinone-8: 2 protons) (HYD3), EC 1.12.99.6
   2-Demethylmenaquinone 8 + Hydrogen => 2-Demethylmenaquinol 8  (cytosol)
   Genes: (ECED1_RS05360 or ECED1_RS18415) and (ECED1_RS18400 or ECED1_RS05365)

31. Dimethyl sulfoxide reductase (Demethylmenaquinol 8) (DMSOR2), EC 1.8.5.3
   2-Demethylmenaquinol 8 + Dimethyl sulfoxide => 2-Demethylmenaquinone 8 + Dimethyl sulfide + H2O  (cytosol)
   Genes: ECED1_RS04660 and ECED1_RS04670 and ECED1_RS04665

32. NADH dehydrogenase (demethylmenaquinone-8 & 0 protons) (NADH9), EC 1.6.5.3
   2-Demethylmenaquinone 8 + H+ + NADH => 2-Demethylmenaquinol 8 + NAD+  (cytosol)
   Genes: WP_001295966.1 or ECED1_RS06360

33. Dimethyl sulfoxide reductase (2-demethylmenaquinone), periplasmatic (DMSORdmqpp)
   2-Demethylmenaquinol 8 [cytosol] + Dimethyl sulfoxide [periplasm] => 2-Demethylmenaquinone 8 [cytosol] + Dimethyl sulfide [periplasm] + H2O [periplasm]

34. Trimethylamine N-oxide reductase (demethylmenaquinol 8) (TMAOR2), EC 1.6.6.9
   2-Demethylmenaquinol 8 + H+ + Trimethylamine N-oxide => 2-Demethylmenaquinone 8 + H2O + trimethylamine  (cytosol)
   Genes: ECED1_RS04670 and ECED1_RS04665 and ECED1_RS04660

35. NADH dehydrogenase (ubiquinone-8 ) (NADH5), EC 1.6.5.3
   H+ + NADH + Ubiquinone-8 => NAD+ + Ubiquinol-8  (cytosol)
   Genes: ECED1_RS06360 or WP_001295966.1

36. NADH dehydrogenase (ubiquinone-8 & 3.5 protons), periplasmatic (NADH6pp)
   4.5 H+ [cytosol] + NADH [cytosol] + Ubiquinone-8 [cytosol] => 3.5 H+ [periplasm] + NAD+ [cytosol] + Ubiquinol-8 [cytosol]

37. Nitrate reductase (Ubiquinol-8), periplasmatic (NO3R1pp)
   2 H+ [cytosol] + Nitrate [cytosol] + Ubiquinol-8 [cytosol] => H2O [cytosol] + 2 H+ [periplasm] + Nitrite [cytosol] + Ubiquinone-8 [cytosol]

38. Respiratory nitrate reductase, periplasmic (Ubiquinol), periplasmatic (NO3rPuqpp)
   Nitrate [periplasm] + Ubiquinol-8 [cytosol] => H2O [periplasm] + Nitrite [periplasm] + Ubiquinone-8 [cytosol]

39. sn-glycerol 3-phosphate:quinone oxidoreductase (SNG3PQOR)
   Glycerol 3-phosphate + Chinone <=> Dihydroxyacetone phosphate + Hydroquinone  (cytosol)
   Genes: WP_000448171.1